Glycerophospholipid metabolism in Escherichia coli KTE211 (part 2 of 2)
Subsystem of AGORA2 Escherichia coli KTE211, a genome-scale metabolic model of Escherichia coli KTE211, version 2.01. It holds 204 reactions and 76 genes.

105. isotetradecanoyl-glycerol-3-phosphate O-acyltransferase, EC 2.3.1.15
   Glycerol 3-phosphate + H+ + fa1coa,Iso-C14:0 CoA Isotetradecanoyl-CoA → 1-isotetradecanoyl-sn-glycerol 3-phosphate (12-methyl-tridecanoyl, iso-C14) + CoA  (cytosol)
   Genes: (A15W_RS22695 or WP_001272796.1) or (A15W_RS14900 and A15W_RS05160)

106. isotetradecanoyl-1-acylglycerol-3-phosphate O-acyltransferase, EC 2.3.1.51
   1-isotetradecanoyl-sn-glycerol 3-phosphate (12-methyl-tridecanoyl, iso-C14) + fa1coa,Iso-C14:0 CoA Isotetradecanoyl-CoA → CoA + H+ + 1,2-diisotetradecanoyl-sn-glycerol 3-phosphate (12-methyl-tridecanoyl, iso-C14)  (cytosol)
   Genes: WP_000965712.1 or A15W_RS05400

107. isotetradecanoyl-phosphatidate cytidylyltransferase, EC 2.7.7.41
   CTP + H+ + 1,2-diisotetradecanoyl-sn-glycerol 3-phosphate (12-methyl-tridecanoyl, iso-C14) → CDP-1,2-diisotetradecanoylglycerol (12-methyl-tridecanoyl, iso-C14) + Diphosphate  (cytosol)
   Genes: WP_000922441.1 or A15W_RS19645

108. isotetradecanoyl-CDPdiacylglycerolsn-glycerol-3-phosphate 3-phosphatidyltransferase, EC 2.7.8.5
   CDP-1,2-diisotetradecanoylglycerol (12-methyl-tridecanoyl, iso-C14) + Glycerol 3-phosphate → CMP + H+ + Phosphatidylglycerophosphate (12-methyltridecanoyl, iso-C14)  (cytosol)
   Genes: A15W_RS11155 or WP_001160187.1

109. isotetradecanoyl-Phosphatidylglycerophosphate phosphohydrolase, EC 3.1.3.27
   H2O + Phosphatidylglycerophosphate (12-methyltridecanoyl, iso-C14) → Phosphatidylglycerol (12-methyltridecanoyl, iso-C14) + phosphate  (cytosol)
   Genes: (WP_000154050.1 or A15W_RS17975) or (WP_001256526.1 or A15W_RS13620)

110. isotetradecanoyl-CDPdiacylglycerol-serine O-phosphatidyltransferase, EC 2.7.8.8
   CDP-1,2-diisotetradecanoylglycerol (12-methyl-tridecanoyl, iso-C14) + L-serine → CMP + H+ + Phosphatidylserine (12-methyl-tridecanoyl, iso-C14)  (cytosol)
   Genes: A15W_RS07920

111. isotetradecanoyl-phosphatidylserine decarboxylase, EC 4.1.1.65
   H+ + Phosphatidylserine (12-methyl-tridecanoyl, iso-C14) → CO2 + Phosphatidylethanolamine (12-methyl-tridecanoyl, iso-C14)  (cytosol)
   Genes: A15W_RS21950

112. isopentadecanoyl-glycerol-3-phosphate O-acyltransferase, EC 2.3.1.15
   Glycerol 3-phosphate + H+ + fa3coa,Iso-C15:0 CoA Isopentadecanoyl-CoA → 1-isopentadecanoyl-sn-glycerol 3-phosphate (13-methyl-tetradecanoyl, iso-C15) + CoA  (cytosol)
   Genes: (WP_001272796.1 or A15W_RS22695) or (A15W_RS14900 and A15W_RS05160)

113. isopentadecanoyl-1-acylglycerol-3-phosphate O-acyltransferase, EC 2.3.1.51
   1-isopentadecanoyl-sn-glycerol 3-phosphate (13-methyl-tetradecanoyl, iso-C15) + fa3coa,Iso-C15:0 CoA Isopentadecanoyl-CoA → CoA + H+ + 1,2-diisopentadecanoyl-sn-glycerol 3-phosphate (13-methyl-tetradecanoyl, iso-C15)  (cytosol)
   Genes: WP_000965712.1 or A15W_RS05400

114. isopentadecanoyl-phosphatidate cytidylyltransferase, EC 2.7.7.41
   CTP + H+ + 1,2-diisopentadecanoyl-sn-glycerol 3-phosphate (13-methyl-tetradecanoyl, iso-C15) → CDP-1,2-diisopentadecanoylglycerol (13-methyl-tetradecanoyl, iso-C15) + Diphosphate  (cytosol)
   Genes: A15W_RS19645 or WP_000922441.1

115. isopentadecanoyl-CDPdiacylglycerolsn-glycerol-3-phosphate 3-phosphatidyltransferase, EC 2.7.8.5
   CDP-1,2-diisopentadecanoylglycerol (13-methyl-tetradecanoyl, iso-C15) + Glycerol 3-phosphate → CMP + H+ + Phosphatidylglycerophosphate (13-methyltetradecanoyl, iso-C15)  (cytosol)
   Genes: WP_001160187.1 or A15W_RS11155

116. isopentadecanoyl-Phosphatidylglycerophosphate phosphohydrolase, EC 3.1.3.27
   H2O + Phosphatidylglycerophosphate (13-methyltetradecanoyl, iso-C15) → Phosphatidylglycerol (13-methyltetradecanoyl, iso-C15) + phosphate  (cytosol)
   Genes: (WP_000154050.1 or A15W_RS17975) or (WP_001256526.1 or A15W_RS13620)

117. isopentadecanoyl-CDPdiacylglycerol-serine O-phosphatidyltransferase, EC 2.7.8.8
   CDP-1,2-diisopentadecanoylglycerol (13-methyl-tetradecanoyl, iso-C15) + L-serine → CMP + H+ + Phosphatidylserine (13-methyl-tetradecanoyl, iso-C15)  (cytosol)
   Genes: A15W_RS07920

118. isopentadecanoyl-phosphatidylserine decarboxylase, EC 4.1.1.65
   H+ + Phosphatidylserine (13-methyl-tetradecanoyl, iso-C15) → CO2 + Phosphatidylethanolamine (13-methyl-tetradecanoyl, iso-C15)  (cytosol)
   Genes: A15W_RS21950

119. isohexadecanoyl-glycerol-3-phosphate O-acyltransferase, EC 2.3.1.15
   Glycerol 3-phosphate + H+ + fa6coa,Iso-C16:0 CoA Isohexadecanoyl-CoA → 1-isohexadecanoyl-sn-glycerol 3-phosphate (14-methyl-pentadecanoyl, iso-C16) + CoA  (cytosol)
   Genes: (A15W_RS22695 or WP_001272796.1) or (A15W_RS05160 and A15W_RS14900)

120. isohexadecanoyl-1-acylglycerol-3-phosphate O-acyltransferase, EC 2.3.1.51
   1-isohexadecanoyl-sn-glycerol 3-phosphate (14-methyl-pentadecanoyl, iso-C16) + fa6coa,Iso-C16:0 CoA Isohexadecanoyl-CoA → CoA + H+ + 1,2-diisohexadecanoyl-sn-glycerol 3-phosphate (14-methyl-pentadecanoyl, iso-C16)  (cytosol)
   Genes: WP_000965712.1 or A15W_RS05400

121. isohexadecanoyl-phosphatidate cytidylyltransferase, EC 2.7.7.41
   CTP + H+ + 1,2-diisohexadecanoyl-sn-glycerol 3-phosphate (14-methyl-pentadecanoyl, iso-C16) → CDP-1,2-diisohexadecanoylglycerol (14-methyl-pentadecanoyl, iso-C16) + Diphosphate  (cytosol)
   Genes: WP_000922441.1 or A15W_RS19645

122. isohexadecanoyl-CDPdiacylglycerolsn-glycerol-3-phosphate 3-phosphatidyltransferase, EC 2.7.8.5
   CDP-1,2-diisohexadecanoylglycerol (14-methyl-pentadecanoyl, iso-C16) + Glycerol 3-phosphate → CMP + H+ + Phosphatidylglycerophosphate (14-methylpentadecanoyl, iso-C16)  (cytosol)
   Genes: WP_001160187.1 or A15W_RS11155

123. isohexadecanoyl-Phosphatidylglycerophosphate phosphohydrolase, EC 3.1.3.27
   H2O + Phosphatidylglycerophosphate (14-methylpentadecanoyl, iso-C16) → Phosphatidylglycerol (14-methylpentadecanoyl, iso-C16) + phosphate  (cytosol)
   Genes: (A15W_RS17975 or WP_000154050.1) or (WP_001256526.1 or A15W_RS13620)

124. isohexadecanoyl-CDPdiacylglycerol-serine O-phosphatidyltransferase, EC 2.7.8.8
   CDP-1,2-diisohexadecanoylglycerol (14-methyl-pentadecanoyl, iso-C16) + L-serine → CMP + H+ + Phosphatidylserine (14-methyl-pentadecanoyl, iso-C16)  (cytosol)
   Genes: A15W_RS07920

125. isohexadecanoyl-phosphatidylserine decarboxylase, EC 4.1.1.65
   H+ + Phosphatidylserine (14-methyl-pentadecanoyl, iso-C16) → CO2 + Phosphatidylethanolamine (14-methyl-pentadecanoyl, iso-C16)  (cytosol)
   Genes: A15W_RS21950

126. isoheptadecanoyl-glycerol-3-phosphate O-acyltransferase, EC 2.3.1.15
   Glycerol 3-phosphate + fa11coa, Iso-C17:0 CoA Isoheptadecanoyl-CoA → 1-isoheptadecanoyl-sn-glycerol 3-phosphate (15-methyl-hexadecanoyl, iso-C17) + CoA  (cytosol)
   Genes: (A15W_RS22695 or WP_001272796.1) or (A15W_RS05160 and A15W_RS14900)

127. isoheptadecanoyl-1-acylglycerol-3-phosphate O-acyltransferase, EC 2.3.1.51
   1-isoheptadecanoyl-sn-glycerol 3-phosphate (15-methyl-hexadecanoyl, iso-C17) + fa11coa, Iso-C17:0 CoA Isoheptadecanoyl-CoA → CoA + 1,2-diisoheptadecanoyl-sn-glycerol 3-phosphate (15-methyl-hexadecanoyl, iso-C17)  (cytosol)
   Genes: WP_000965712.1 or A15W_RS05400

128. isoheptadecanoyl-phosphatidate cytidylyltransferase, EC 2.7.7.41
   CTP + H+ + 1,2-diisoheptadecanoyl-sn-glycerol 3-phosphate (15-methyl-hexadecanoyl, iso-C17) → CDP-1,2-diisoheptadecanoylglycerol (15-methyl-hexadecanoyl, iso-C17) + Diphosphate  (cytosol)
   Genes: A15W_RS19645 or WP_000922441.1

129. isoheptadecanoyl-CDPdiacylglycerolsn-glycerol-3-phosphate 3-phosphatidyltransferase, EC 2.7.8.5
   CDP-1,2-diisoheptadecanoylglycerol (15-methyl-hexadecanoyl, iso-C17) + Glycerol 3-phosphate → CMP + H+ + Phosphatidylglycerophosphate (15-methyl-hexadecanoyl, iso-C17)  (cytosol)
   Genes: A15W_RS11155 or WP_001160187.1

130. isoheptadecanoyl-Phosphatidylglycerophosphate phosphohydrolase, EC 3.1.3.27
   H2O + Phosphatidylglycerophosphate (15-methyl-hexadecanoyl, iso-C17) → Phosphatidylglycerol (15-methyl-hexadecanoyl, iso-C17) + phosphate  (cytosol)
   Genes: (WP_000154050.1 or A15W_RS17975) or (A15W_RS13620 or WP_001256526.1)

131. isoheptadecanoyl-CDPdiacylglycerol-serine O-phosphatidyltransferase, EC 2.7.8.8
   CDP-1,2-diisoheptadecanoylglycerol (15-methyl-hexadecanoyl, iso-C17) + L-serine → CMP + H+ + Phosphatidylserine (15-methyl-hexadecanoyl, iso-C17)  (cytosol)
   Genes: A15W_RS07920

132. isoheptadecanoyl-phosphatidylserine decarboxylase, EC 4.1.1.65
   H+ + Phosphatidylserine (15-methyl-hexadecanoyl, iso-C17) → CO2 + Phosphatidylethanolamine (15-methyl-hexadecanoyl, iso-C17)  (cytosol)
   Genes: A15W_RS21950

133. Glycerol-3-Phosphate Dehydrogenase (NAD), EC 1.1.1.94
   Glycerol 3-phosphate + NAD+ ⇌ Dihydroxyacetone phosphate + H+ + NADH  (cytosol)
   Genes: A15W_RS02475 or A15W_RS02475

134. Alkaline Phosphatase, EC 3.1.3.1
   Dihydroxyacetone phosphate + H2O → glycerone + phosphate  (cytosol)
   Genes: (WP_001295821.1 or A15W_RS18145) or WP_000114251.1

135. Acyl-CoA:glycerone-phosphate O-acyltransferase
   Acyl coenzyme A + Dihydroxyacetone phosphate ⇌ 1-acylglycerone 3-phosphate(2-) + CoA + H+  (cytosol)
   Genes: A15W_RS22865 or WP_001122786.1

136. glycerol-3-phosphate dehydrogenase (NADP), EC 1.1.1.94
   Glycerol 3-phosphate + NADP+ → Dihydroxyacetone phosphate + H+ + NADPH  (cytosol)
   Genes: A15W_RS02475 or A15W_RS02475

137. glycerol-3-phosphate dehydrogenase (ubiquinone-8), EC 1.1.99.5
   Glycerol 3-phosphate + Ubiquinone-8 → Dihydroxyacetone phosphate + Ubiquinol-8  (cytosol)
   Genes: WP_000448164.1

138. glycerol-3-phosphate dehydrogenase (menaquinone-8), EC 1.1.99.5
   Glycerol 3-phosphate + Menaquinone 8 → Dihydroxyacetone phosphate + Menaquinol 8  (cytosol)
   Genes: A15W_RS03445 or ((A15W_RS09385 or WP_001209934.1) and A15W_RS09390)

139. glycerol-3-phosphate dehydrogenase (demethylmenaquinone-8), EC 1.1.99.5
   2-Demethylmenaquinone 8 + Glycerol 3-phosphate → 2-Demethylmenaquinol 8 + Dihydroxyacetone phosphate  (cytosol)
   Genes: A15W_RS03445 or (A15W_RS09390 and (A15W_RS09385 or WP_001209934.1))

140. glycerol 3 phosphate dehydrogenase FAD irreversible
   FAD + Glycerol 3-phosphate → Dihydroxyacetone phosphate + FADH2  (cytosol)
   Genes: (WP_001209934.1 or A15W_RS09385) or A15W_RS03445 or A15W_RS09390 or WP_000448164.1

141. Phosphatidylserine syntase (n-C14:0), EC 2.7.8.8
   CDP-1,2-ditetradecanoylglycerol + L-serine → CMP + H+ + phosphatidylserine (ditetradecanoyl, n-C14:0)  (cytosol)
   Genes: A15W_RS07920

142. Phosphatidylserine decarboxylase (n-C14:0), EC 4.1.1.65
   H+ + phosphatidylserine (ditetradecanoyl, n-C14:0) → CO2 + phosphatidylethanolamine (ditetradecanoyl, n-C14:0)  (cytosol)
   Genes: A15W_RS21950

143. N-Acyl-L-amino-acid amidohydrolase
   N-Acyl-L-amino acid + H2O ⇌ R total + H+ + L-2-Amino acid  (cytosol)
   Genes: WP_001277795.1

144. 6-carboxyhexanoate-CoA ligase, EC 6.2.1.14
   ATP + CoA + Pimelate → AMP + Pimeloyl-CoA + Diphosphate  (cytosol)

145. diacylglycerol kinase (n-C12:0), EC 2.7.1.107
   1,2-Diacyl-sn-glycerol (didodecanoyl, n-C12:0) + ATP → ADP + H+ + 1,2-didodecanoyl-sn-glycerol 3-phosphate  (cytosol)
   Genes: WP_000002899.1 or A15W_RS22690

146. diacylglycerol kinase (n-C14:0), EC 2.7.1.107
   1,2-Diacyl-sn-glycerol (ditetradecanoyl, n-C14:0) + ATP → ADP + H+ + 1,2-ditetradecanoyl-sn-glycerol 3-phosphate  (cytosol)
   Genes: A15W_RS22690 or WP_000002899.1

147. diacylglycerol kinase (n-C14:1), EC 2.7.1.107
   1,2-Diacyl-sn-glycerol (ditetradec-7-enoyl, n-C14:1) + ATP → ADP + H+ + 1,2-ditetradec-7-enoyl-sn-glycerol 3-phosphate  (cytosol)
   Genes: A15W_RS22690 or WP_000002899.1

148. diacylglycerol kinase (n-C16:0), EC 2.7.1.107
   1,2-Diacyl-sn-glycerol (dihexadecanoyl, n-C16:0) + ATP → ADP + H+ + 1,2-dihexadecanoyl-sn-glycerol 3-phosphate  (cytosol)
   Genes: A15W_RS22690 or WP_000002899.1

149. diacylglycerol kinase (n-C16:1), EC 2.7.1.107
   1,2-Diacyl-sn-glycerol (dihexadec-9-enoyl, n-C16:1) + ATP → ADP + H+ + 1,2-dihexadec-9-enoyl-sn-glycerol 3-phosphate  (cytosol)
   Genes: WP_000002899.1 or A15W_RS22690

150. diacylglycerol kinase (n-C18:0), EC 2.7.1.107
   1,2-Diacyl-sn-glycerol (dioctadecanoyl, n-C18:0) + ATP → ADP + H+ + 1,2-dioctadecanoyl-sn-glycerol 3-phosphate  (cytosol)
   Genes: WP_000002899.1 or A15W_RS22690

151. diacylglycerol kinase (n-C18:1), EC 2.7.1.107
   1,2-Diacyl-sn-glycerol (dioctadec-11-enoyl, n-C18:1) + ATP → ADP + H+ + 1,2-dioctadec-11-enoyl-sn-glycerol 3-phosphate  (cytosol)
   Genes: WP_000002899.1 or A15W_RS22690

152. Ethanolamine-Phosphate Cytidylyltransferase, EC 2.7.7.14
   (2-Aminoethyl)phosphonate + CTP + H+ → CMP-2-aminoethylphosphonate + Diphosphate  (cytosol)
   Genes: A15W_RS16985

153. Glycerophosphodiester Phosphodiesterase (Glycerophosphocholine), EC 3.1.4.2, 3.1.4.46
   sn-Glycero-3-phosphocholine + H2O → Choline + Glycerol 3-phosphate + H+  (cytosol)
   Genes: (A15W_RS03340 or WP_000073605.1 or WP_000779086.1) or A15W_RS09400

154. Choline dehydrogenase (NADP)
   Choline + NADP+ ⇌ betaine aldehyde + H+ + NADPH  (cytosol)
   Genes: A15W_RS12990 or A15W_RS02565 or A15W_RS18350 or A15W_RS13805 or WP_000645210.1 or WP_001058819.1 or WP_000646085.1 or A15W_RS16780 or WP_000234742.1 or A15W_RS21415 or WP_000061766.1

155. Phosphatidylcholine:Sterol O-Acyltransferase, EC 2.3.1.43
   cholesterol + Phosphatidylcholine → lysophosphatidylcholine + cholesterol ester  (cytosol)
   Genes: A15W_RS16320 or WP_000118852.1 or WP_001546123.1

156. Lysolecithin 2,3-acylmutase
   2-Acyl-Sn-Glycero-3-Phosphocholine ⇌ lysophosphatidylcholine  (cytosol)
   Genes: A15W_RS04620 or WP_000071137.1

157. anteisoheptadecanoyl-Diacylglycerol kinase, EC 2.7.1.107
   1,2-Dianteisoheptadecanoyl-sn-glycerol + ATP → ADP + H+ + 1,2-dianteisoheptadecanoyl-sn-glycerol 3-phosphate (14-methyl-hexadecanoyl, anteiso-C17)  (cytosol)
   Genes: A15W_RS22690 or WP_000002899.1

158. anteisopentadecanoyl-Diacylglycerol kinase, EC 2.7.1.107
   1,2-Dianteisopentadecanoyl-sn-glycerol + ATP → ADP + H+ + 1,2-dianteisopentadecanoyl-sn-glycerol 3-phosphate (12-methyl-tetradecanoyl, anteiso-C15)  (cytosol)
   Genes: A15W_RS22690 or WP_000002899.1

159. isoheptadecanoyl-Diacylglycerol kinase, EC 2.7.1.107
   1,2-Diisoheptadecanoyl-sn-glycerol + ATP → ADP + H+ + 1,2-diisoheptadecanoyl-sn-glycerol 3-phosphate (15-methyl-hexadecanoyl, iso-C17)  (cytosol)
   Genes: A15W_RS22690 or WP_000002899.1

160. isohexadecanoyl-Diacylglycerol kinase, EC 2.7.1.107
   1,2-Diisohexadecanoyl-sn-glycerol + ATP → ADP + H+ + 1,2-diisohexadecanoyl-sn-glycerol 3-phosphate (14-methyl-pentadecanoyl, iso-C16)  (cytosol)
   Genes: WP_000002899.1 or A15W_RS22690

161. isopentadecanoyl-Diacylglycerol kinase, EC 2.7.1.107
   1,2-Diisopentadecanoyl-sn-glycerol + ATP → ADP + H+ + 1,2-diisopentadecanoyl-sn-glycerol 3-phosphate (13-methyl-tetradecanoyl, iso-C15)  (cytosol)
   Genes: WP_000002899.1 or A15W_RS22690

162. isotetradecanoyl-Diacylglycerol kinase, EC 2.7.1.107
   1,2-Diisotetradecanoyl-sn-glycerol + ATP → ADP + H+ + 1,2-diisotetradecanoyl-sn-glycerol 3-phosphate (12-methyl-tridecanoyl, iso-C14)  (cytosol)
   Genes: WP_000002899.1 or A15W_RS22690

163. Lysophospholipase L1 (2-acylglycerophosphoethanolamine, n-C12:0), EC 3.1.1.5
   1-Acyl-sn-glycero-3-phosphoethanolamine (n-C12:0) + H2O → laurate + sn-Glycero-3-phosphoethanolamine + H+  (cytosol)
   Genes: A15W_RS01110 or WP_000487669.1

164. Glycerophosphodiester phosphodiesterase (Glycerophosphoethanolamine), EC 3.1.4.46
   sn-Glycero-3-phosphoethanolamine + H2O → Ethanolamine + Glycerol 3-phosphate + H+  (cytosol)
   Genes: (WP_000073605.1 or A15W_RS03340 or WP_000779086.1) or A15W_RS09400

165. Lysophospholipase L1 (2-acylglycerophosphoethanolamine, n-C14:0), EC 3.1.1.5
   1-Acyl-sn-glycero-3-phosphoethanolamine (n-C14:0) + H2O → sn-Glycero-3-phosphoethanolamine + H+ + tetradecanoate (n-C14:0)  (cytosol)
   Genes: A15W_RS01110 or WP_000487669.1

166. Lysophospholipase L1 (2-acylglycerophosphoethanolamine, n-C14:1), EC 3.1.1.5
   1-Acyl-sn-glycero-3-phosphoethanolamine (n-C14:1) + H2O → sn-Glycero-3-phosphoethanolamine + H+ + tetradecenoate (n-C14:1)  (cytosol)
   Genes: WP_000487669.1 or A15W_RS01110

167. Lysophospholipase L1 (2-acylglycerophosphoethanolamine, n-C16:0), EC 3.1.1.5
   1-Acyl-sn-glycero-3-phosphoethanolamine (n-C16:0) + H2O → sn-Glycero-3-phosphoethanolamine + H+ + Hexadecanoate (n-C16:0)  (cytosol)
   Genes: WP_000487669.1 or A15W_RS01110

168. Lysophospholipase L1 (2-acylglycerophosphoethanolamine, n-C16:1), EC 3.1.1.5
   1-Acyl-sn-glycero-3-phosphoethanolamine (n-C16:1) + H2O → sn-Glycero-3-phosphoethanolamine + H+ + Hexadecenoate (n-C16:1)  (cytosol)
   Genes: WP_000487669.1 or A15W_RS01110

169. Lysophospholipase L1 (2-acylglycerophosphoethanolamine, n-C18:0), EC 3.1.1.5
   1-Acyl-sn-glycero-3-phosphoethanolamine (n-C18:0) + H2O → sn-Glycero-3-phosphoethanolamine + H+ + octadecanoate (n-C18:0)  (cytosol)
   Genes: A15W_RS01110 or WP_000487669.1

170. Lysophospholipase L1 (2-acylglycerophosphoethanolamine, n-C18:1), EC 3.1.1.5
   1-Acyl-sn-glycero-3-phosphoethanolamine (n-C18:1) + H2O → sn-Glycero-3-phosphoethanolamine + H+ + octadecenoate (n-C18:1)  (cytosol)
   Genes: A15W_RS01110 or WP_000487669.1

171. Lysophospholipase L1 (2-acylglycerophosphoglycerol, n-C12:0), EC 3.1.1.5
   1-Acyl-sn-glycero-3-phosphoglycerol (n-C12:0) + H2O → laurate + Glycerophosphoglycerol + H+  (cytosol)
   Genes: WP_000487669.1 or A15W_RS01110

172. Glycerophosphodiester phosphodiesterase (Glycerophosphoglycerol), EC 3.1.4.46
   Glycerophosphoglycerol + H2O → Glycerol 3-phosphate + Glycerol + H+  (cytosol)
   Genes: (WP_000073605.1 or A15W_RS03340 or WP_000779086.1) or A15W_RS09400

173. Lysophospholipase L1 (2-acylglycerophosphoglycerol, n-C14:0), EC 3.1.1.5
   1-Acyl-sn-glycero-3-phosphoglycerol (n-C14:0) + H2O → Glycerophosphoglycerol + H+ + tetradecanoate (n-C14:0)  (cytosol)
   Genes: A15W_RS01110 or WP_000487669.1

174. Lysophospholipase L1 (2-acylglycerophosphoglycerol, n-C14:1), EC 3.1.1.5
   1-Acyl-sn-glycero-3-phosphoglycerol (n-C14:1) + H2O → Glycerophosphoglycerol + H+ + tetradecenoate (n-C14:1)  (cytosol)
   Genes: A15W_RS01110 or WP_000487669.1

175. Lysophospholipase L1 (2-acylglycerophosphoglycerol, n-C16:0), EC 3.1.1.5
   1-Acyl-sn-glycero-3-phosphoglycerol (n-C16:0) + H2O → Glycerophosphoglycerol + H+ + Hexadecanoate (n-C16:0)  (cytosol)
   Genes: WP_000487669.1 or A15W_RS01110

176. Lysophospholipase L1 (2-acylglycerophosphoglycerol, n-C16:1), EC 3.1.1.5
   1-Acyl-sn-glycero-3-phosphoglycerol (n-C16:1) + H2O → Glycerophosphoglycerol + H+ + Hexadecenoate (n-C16:1)  (cytosol)
   Genes: A15W_RS01110 or WP_000487669.1

177. Lysophospholipase L1 (2-acylglycerophosphoglycerol, n-C18:0), EC 3.1.1.5
   1-Acyl-sn-glycero-3-phosphoglycerol (n-C18:0) + H2O → Glycerophosphoglycerol + H+ + octadecanoate (n-C18:0)  (cytosol)
   Genes: A15W_RS01110 or WP_000487669.1

178. Lysophospholipase L1 (2-acylglycerophosphoglycerol, n-C18:1), EC 3.1.1.5
   1-Acyl-sn-glycero-3-phosphoglycerol (n-C18:1) + H2O → Glycerophosphoglycerol + H+ + octadecenoate (n-C18:1)  (cytosol)
   Genes: WP_000487669.1 or A15W_RS01110

179. Lysophospholipase L2 (2-acylglycerophosphotidate, n-C12:0), EC 3.1.1.5
   2-dodecanoyl-sn-glycerol 3-phosphate + H2O → laurate + Glycerol 3-phosphate + 2 H+  (cytosol)
   Genes: A15W_RS01110 or WP_000487669.1

180. Lysophospholipase L2 (2-acylglycerophosphotidate, n-C14:0), EC 3.1.1.5
   2-tetradecanoyl-sn-glycerol 3-phosphate + H2O → Glycerol 3-phosphate + 2 H+ + tetradecanoate (n-C14:0)  (cytosol)
   Genes: WP_000487669.1 or A15W_RS01110

181. Lysophospholipase L2 (2-acylglycerophosphotidate, n-C14:1), EC 3.1.1.5
   2-tetradec-7-enoyl-sn-glycerol 3-phosphate + H2O → Glycerol 3-phosphate + 2 H+ + tetradecenoate (n-C14:1)  (cytosol)
   Genes: WP_000487669.1 or A15W_RS01110

182. Lysophospholipase L2 (2-acylglycerophosphotidate, n-C16:0), EC 3.1.1.5
   2-hexadecanoyl-sn-glycerol 3-phosphate + H2O → Glycerol 3-phosphate + 2 H+ + Hexadecanoate (n-C16:0)  (cytosol)
   Genes: WP_000487669.1 or A15W_RS01110

183. Lysophospholipase L2 (2-acylglycerophosphotidate, n-C16:1), EC 3.1.1.5
   2-hexadec-9-enoyl-sn-glycerol 3-phosphate + H2O → Glycerol 3-phosphate + 2 H+ + Hexadecenoate (n-C16:1)  (cytosol)
   Genes: A15W_RS01110 or WP_000487669.1

184. Lysophospholipase L2 (2-acylglycerophosphotidate, n-C18:0), EC 3.1.1.5
   2-octadecanoyl-sn-glycerol 3-phosphate + H2O → Glycerol 3-phosphate + 2 H+ + octadecanoate (n-C18:0)  (cytosol)
   Genes: A15W_RS01110 or WP_000487669.1

185. Lysophospholipase L2 (2-acylglycerophosphotidate, n-C18:1), EC 3.1.1.5
   2-octadec-11-enoyl-sn-glycerol 3-phosphate + H2O → Glycerol 3-phosphate + 2 H+ + octadecenoate (n-C18:1)  (cytosol)
   Genes: A15W_RS01110 or WP_000487669.1

186. Lysophospholipase L2 (2-acylglycerophosphoethanolamine, n-C12:0), EC 3.1.1.5
   2-Acyl-sn-glycero-3-phosphoethanolamine (n-C12:0) + H2O → laurate + sn-Glycero-3-phosphoethanolamine + H+  (cytosol)
   Genes: WP_000487669.1 or A15W_RS01110

187. Lysophospholipase L2 (2-acylglycerophosphoethanolamine, n-C14:0), EC 3.1.1.5
   2-Acyl-sn-glycero-3-phosphoethanolamine (n-C14:0) + H2O → sn-Glycero-3-phosphoethanolamine + H+ + tetradecanoate (n-C14:0)  (cytosol)
   Genes: WP_000487669.1 or A15W_RS01110

188. Lysophospholipase L2 (2-acylglycerophosphoethanolamine, n-C14:1), EC 3.1.1.5
   2-Acyl-sn-glycero-3-phosphoethanolamine (n-C14:1) + H2O → sn-Glycero-3-phosphoethanolamine + H+ + tetradecenoate (n-C14:1)  (cytosol)
   Genes: WP_000487669.1 or A15W_RS01110

189. Lysophospholipase L2 (2-acylglycerophosphoethanolamine, n-C16:0), EC 3.1.1.5
   2-Acyl-sn-glycero-3-phosphoethanolamine (n-C16:0) + H2O → sn-Glycero-3-phosphoethanolamine + H+ + Hexadecanoate (n-C16:0)  (cytosol)
   Genes: WP_000487669.1 or A15W_RS01110

190. Lysophospholipase L2 (2-acylglycerophosphoethanolamine, n-C16:1), EC 3.1.1.5
   2-Acyl-sn-glycero-3-phosphoethanolamine (n-C16:1) + H2O → sn-Glycero-3-phosphoethanolamine + H+ + Hexadecenoate (n-C16:1)  (cytosol)
   Genes: A15W_RS01110 or WP_000487669.1

191. Lysophospholipase L2 (2-acylglycerophosphoethanolamine, n-C18:0), EC 3.1.1.5
   2-Acyl-sn-glycero-3-phosphoethanolamine (n-C18:0) + H2O → sn-Glycero-3-phosphoethanolamine + H+ + octadecanoate (n-C18:0)  (cytosol)
   Genes: A15W_RS01110 or WP_000487669.1

192. Lysophospholipase L2 (2-acylglycerophosphoethanolamine, n-C18:1), EC 3.1.1.5
   2-Acyl-sn-glycero-3-phosphoethanolamine (n-C18:1) + H2O → sn-Glycero-3-phosphoethanolamine + H+ + octadecenoate (n-C18:1)  (cytosol)
   Genes: WP_000487669.1 or A15W_RS01110

193. Lysophospholipase L2 (2-acylglycerophosphoglycerol, n-C12:0), EC 3.1.1.5
   2-Acyl-sn-glycero-3-phosphoglycerol (n-C12:0) + H2O → laurate + Glycerophosphoglycerol + H+  (cytosol)
   Genes: A15W_RS01110 or WP_000487669.1

194. Lysophospholipase L2 (2-acylglycerophosphoglycerol, n-C14:0), EC 3.1.1.5
   2-Acyl-sn-glycero-3-phosphoglycerol (n-C14:0) + H2O → Glycerophosphoglycerol + H+ + tetradecanoate (n-C14:0)  (cytosol)
   Genes: WP_000487669.1 or A15W_RS01110

195. Lysophospholipase L2 (2-acylglycerophosphoglycerol, n-C14:1), EC 3.1.1.5
   2-Acyl-sn-glycero-3-phosphoglycerol (n-C14:1) + H2O → Glycerophosphoglycerol + H+ + tetradecenoate (n-C14:1)  (cytosol)
   Genes: A15W_RS01110 or WP_000487669.1

196. Lysophospholipase L2 (2-acylglycerophosphoglycerol, n-C16:0), EC 3.1.1.5
   2-Acyl-sn-glycero-3-phosphoglycerol (n-C16:0) + H2O → Glycerophosphoglycerol + H+ + Hexadecanoate (n-C16:0)  (cytosol)
   Genes: A15W_RS01110 or WP_000487669.1

197. Lysophospholipase L2 (2-acylglycerophosphoglycerol, n-C16:1), EC 3.1.1.5
   2-Acyl-sn-glycero-3-phosphoglycerol (n-C16:1) + H2O → Glycerophosphoglycerol + H+ + Hexadecenoate (n-C16:1)  (cytosol)
   Genes: WP_000487669.1 or A15W_RS01110

198. Lysophospholipase L2 (2-acylglycerophosphoglycerol, n-C18:0), EC 3.1.1.5
   2-Acyl-sn-glycero-3-phosphoglycerol (n-C18:0) + H2O → Glycerophosphoglycerol + H+ + octadecanoate (n-C18:0)  (cytosol)
   Genes: A15W_RS01110 or WP_000487669.1

199. Lysophospholipase L2 (2-acylglycerophosphoglycerol, n-C18:1), EC 3.1.1.5
   2-Acyl-sn-glycero-3-phosphoglycerol (n-C18:1) + H2O → Glycerophosphoglycerol + H+ + octadecenoate (n-C18:1)  (cytosol)
   Genes: WP_000487669.1 or A15W_RS01110

200. Serine-phosphoethanolamine ethanolaminephosphohydrolase
   H2O + Serine phosphoethanolamine ⇌ O-phosphonatoethanaminium(1-) + H+ + L-serine  (cytosol)
   Genes: A15W_RS05300

201. Phosphoethanolamine Cytidyltransferase, EC 2.7.7.14
   CTP + O-phosphonatoethanaminium(1-) + H+ → CDP-ethanolamine(1-) + Diphosphate  (cytosol)
   Genes: A15W_RS16985

202. Alkyl Acylglycerol Phosphoethanolamine Transferase
   1-alkyl 2-acylglycerol + CDP-ethanolamine(1-) + H+ → 1-alkyl 2-acylglycerol 3-phosphoethanolamine + CMP + H2O  (cytosol)
   Genes: A15W_RS20105 or WP_000964131.1

203. S-Adenosyl-L-Methionine:Ethanolamine-Phosphate N-Methyltransferase, EC 2.1.1.103
   S-Adenosyl-L-methionine + O-phosphonatoethanaminium(1-) ⇌ N-methylethanolaminium phosphate(1-) + S-Adenosyl-L-homocysteine + H+  (cytosol)
   Genes: WP_001618173.1

204. CTP:N-methylethanolamine-phosphate cytidylyltransferase
   N-methylethanolaminium phosphate(1-) + CTP + H+ ⇌ CDP-N-methylethanolamine + Diphosphate  (cytosol)
   Genes: A15W_RS05755 or WP_001546116.1 or WP_000246149.1 or A15W_RS07310